One subsystem of recon3d_qflux_pre190612 (kemplab/FBA-pipeline), a genome-scale metabolic model of Homo sapiens: 14 reactions and 29 genes.

reaction | equation | compartment | EC | gene rule | PMID
Dihydroxyacetone Phosphate Acyltransferase | Dihydroxyacetone Phosphate + R Total Coenzyme A → CoA + Acyl-Dihydroxyacetone Phosphate | cytosol | 2.3.1.42 | GNPAT | -
Dihydroxyacetone Phosphate Acyltransferase | Dihydroxyacetone Phosphate + R Total Coenzyme A → CoA + Acyl-Dihydroxyacetone Phosphate | peroxisome | 2.3.1.42 | GNPAT | -
Acyl-DHAP Reductase | H+ + Acyl-Dihydroxyacetone Phosphate + NADP+ → NADPH + Lysophosphatidic Acid | peroxisome | 1.1.1.101 | - | -
Glycerol-3-Phosphate Acyltransferase | R Total Coenzyme A + Glycerol 3-Phosphate → 2 H+ + CoA + Lysophosphatidic Acid | cytosol | 2.3.1.15 | (MBOAT2) or (GPAM) | -
1-Acylglycerol-3-Phosphate O-Acyltransferase 1 | 2 H+ + R Total 2 Coenzyme A + Lysophosphatidic Acid → CoA + Phosphatidate | cytosol | 2.3.1.51 | (AGPAT1) or (AGPAT2) or (MBOAT2) or (GPAT4) or (AGPAT5) or (AGPAT3) or (AGPAT4) | -
Phosphatidic Acid Phosphatase | H2O + Phosphatidate → Orthophosphate + Diglyceride | cytosol | 3.1.3.4 | (PLPP1) or (PLPP2) or (PLPP3) | -
Diacylglycerol Acyltransferase | R Total 3 Coenzyme A + Diglyceride → CoA + Triglyceride | cytosol | 1.14.19.1 | (DGAT2) or (DGAT1) | -
Lipase | H2O + Triglyceride → H+ + R Total 3 Position + Diglyceride | cytosol | 3.1.1.3 | (CEL) or (LIPC) or (LPL) or (PNPLA3) | -
Lipase | H2O + Diglyceride → H+ + R Total + Monoacylglycerol 2 | cytosol | 3.1.1.3 | (CEL) or (LPL) | -
Lipase | H2O + Monoacylglycerol 2 → H+ + R Total 2 Position + Glycerol | cytosol | 3.1.1.23 | MGLL | -
Monoacylglycerol Acyltransferase | R Total Coenzyme A + Monoacylglycerol 2 → CoA + Diglyceride | cytosol | 3.2.1.113 | (MOGAT1) or (MOGAT2) | -
Glycerol-3-Phosphate Acyltransferase | R Total Coenzyme A + Glycerol 3-Phosphate → 2 H+ + CoA + Lysophosphatidic Acid | mitochondrion | 2.3.1.15 | (GPAT4) or (GPAT2) or (GPAM) or (GPAT3) | -
Phospholipase | H2O + Phosphatidylglycerol → H+ + 1 Acyl Phosphoglycerol + R Total 2 Position | extracellular space | 2.3.1.21 | PLA2G3 | -
Lipase | H2O + Triglyceride → H+ + Diglyceride + R Total 3 Position | extracellular space | 3.1.1.3 | (LIPC) or (LPL) or (PNLIP) or (PNLIPRP1) or (PNLIPRP2) or (LIPF) or (LIPG) | -

Subsystem: Triacylglycerol synthesis